Galactose metabolism - Corynebacterium glutamicum SCgG1
KEGG pathway cgs00052
Organism: Corynebacterium glutamicum SCgG1 (Prokaryotes > Bacteria > Actinomycetota > Corynebacterium)
The steps and any description are KEGG's general ones. This genome's genes are matched to them by orthology.
Class: Metabolism > Carbohydrate metabolism

[UDP-Galf biosynthesis, UDP-Glc => UDP-Galf (module M01004, complete in this genome)]
1. UDP-glucose <=> UDP-alpha-D-galactose (R00291, EC 5.1.3.2). Catalysed by UDP-glucose 4-epimerase: C624_01990, C624_03430, C624_09285.
2. UDP-alpha-D-galactose <=> UDP-alpha-D-galactofuranose (R00505, EC 5.4.99.9). Catalysed by UDP-galactopyranose mutase: C624_14160.

[Further reactions]
  alpha-D-Galactose => alpha-D-Galactose 1-phosphate. ATP + alpha-D-Galactose <=> ADP + alpha-D-Galactose 1-phosphate (R01092, EC 2.7.1.6). Catalysed by galactokinase: C624_10810.
  D-Tagatose 6-phosphate <=> D-Tagatose 1,6-bisphosphate. D-Tagatose 6-phosphate + ATP <=> D-Tagatose 1,6-bisphosphate + ADP (R03236, EC 2.7.1.11). Catalysed by ATP-dependent phosphofructokinase / diphosphate-dependent phosphofructokinase: C624_07070.
  alpha-D-Glucose <=> alpha-D-Glucose 6-phosphate. ATP + alpha-D-Glucose <=> ADP + alpha-D-Glucose 6-phosphate (R01786, EC 2.7.1.2). Catalysed by glucokinase: C624_10580, C624_13015.
  Sucrose => D-Glucose + D-Fructose. Sucrose + H2O <=> D-Fructose + D-Glucose (R00801, EC 3.2.1.26). Catalysed by beta-fructofuranosidase: C624_06420, C624_12995.
  Raffinose => Melibiose. Raffinose + H2O <=> Melibiose + D-Fructose (R02410, EC 3.2.1.26). Catalysed by beta-fructofuranosidase: C624_06420, C624_12995.
  Stachyose => D-Gal alpha 1->6D-Gal alpha 1->6D-Glucose. Stachyose + H2O <=> D-Gal alpha 1->6D-Gal alpha 1->6D-Glucose + D-Fructose (R03635, EC 3.2.1.26). Catalysed by beta-fructofuranosidase: C624_06420, C624_12995.
  D-Glucose 1-phosphate <=> UDP-glucose. UTP + D-Glucose 1-phosphate <=> Diphosphate + UDP-glucose (R00289, EC 2.7.7.9). Catalysed by UTP--glucose-1-phosphate uridylyltransferase: C624_02205, C624_05320.
  D-Glucose 1-phosphate <=> alpha-D-Glucose 6-phosphate (R00959, EC 5.4.2.2). Catalysed by phosphoglucomutase: C624_12480.

[Modules complete in this genome]
  UDP-Galf biosynthesis, UDP-Glc => UDP-Galf (M01004)
